icosapentaenoate biosynthesis II (6-desaturase, mammals) in an organism or community that the file does not name
Subsystem of C_beijerinckii_791 (DriesClose/Validation-PaRMMoSaHN), a genome-scale metabolic model of an organism or community that the file does not name. It holds 33 reactions and 1 gene.

- ATP + CoA + Butyrate => PPi + H+ + AMP + Butyryl-CoA in the cytosol. Butanoate:CoA ligase (AMP-forming) (EC 6.2.1.3), encoded by HFBJIN_10905. KEGG R01176; MetaNetX MNXR106852.
- ATP + CoA + Palmitate => PPi + H+ + AMP + Palmitoyl-CoA in the cytosol. Palmitate:CoA ligase (AMP-forming) (EC 6.2.1.3), encoded by HFBJIN_10905. KEGG R01280; MetaNetX MNXR99153.
- ATP + CoA + fa1 => PPi + AMP + fa1coa in the cytosol. FACOAL140(ISO) (EC 6.2.1.3), encoded by HFBJIN_10905.
- ATP + CoA + fa4 => PPi + AMP + fa4coa in the cytosol. FACOAL150(anteiso) (EC 6.2.1.3), encoded by HFBJIN_10905.
- ATP + CoA + fa3 => PPi + AMP + fa3coa in the cytosol. FACOAL150(ISO) (EC 6.2.1.3), encoded by HFBJIN_10905.
- ATP + CoA + fa6 => PPi + AMP + fa6coa in the cytosol. FACOAL160(ISO) (EC 6.2.1.3), encoded by HFBJIN_10905.
- ATP + CoA + fa12 => PPi + AMP + fa12coa in the cytosol. FACOAL170(anteiso) (EC 6.2.1.3), encoded by HFBJIN_10905.
- ATP + CoA + fa11 => PPi + AMP + fa11coa in the cytosol. FACOAL170(ISO) (EC 6.2.1.3), encoded by HFBJIN_10905.
- ATP + CoA + Myristic acid => PPi + H+ + AMP + Myristoyl-CoA in the cytosol. acyl-coenzyme A ligase (EC 6.2.1.3), encoded by HFBJIN_10905.
- ATP [cytosol] + CoA [cytosol] + H+ [extracellular space] + Decanoate [extracellular space] => PPi [cytosol] + 2 H+ [cytosol] + AMP [cytosol] + Decanoyl-CoA [cytosol]. fatty-acid-CoA ligase (decanoate transport via vectoral Co-A coupling) (EC 6.2.1.3), encoded by HFBJIN_10905.
- ATP [cytosol] + CoA [cytosol] + H+ [extracellular space] + ddca [extracellular space] => PPi [cytosol] + 2 H+ [cytosol] + AMP [cytosol] + Lauroyl-CoA [cytosol]. fatty-acid-CoA ligase (dodecanoate transport via vectoral Co-A coupling) (EC 6.2.1.3), encoded by HFBJIN_10905.
- ATP [cytosol] + CoA [cytosol] + H+ [extracellular space] + Myristic acid [extracellular space] => PPi [cytosol] + 2 H+ [cytosol] + AMP [cytosol] + Myristoyl-CoA [cytosol]. fatty-acid-CoA ligase (tetradecanoate transport via vectoral Co-A coupling) (EC 6.2.1.3), encoded by HFBJIN_10905.
- ATP [cytosol] + CoA [cytosol] + H+ [extracellular space] + tetradecenoate [extracellular space] => PPi [cytosol] + H+ [cytosol] + AMP [cytosol] + Tetradecenoyl-CoA [cytosol]. fatty-acid-CoA ligase (tetradecenoate transport via vectoral Co-A coupling) (EC 6.2.1.3), encoded by HFBJIN_10905.
- ATP [cytosol] + CoA [cytosol] + H+ [extracellular space] + Palmitate [extracellular space] => PPi [cytosol] + 2 H+ [cytosol] + AMP [cytosol] + Palmitoyl-CoA [cytosol]. fatty-acid-CoA ligase (hexadecanoate transport via vectoral Co-A coupling) (EC 6.2.1.3), encoded by HFBJIN_10905.
- ATP [cytosol] + CoA [cytosol] + H+ [extracellular space] + hexadecenoate [extracellular space] => PPi [cytosol] + H+ [cytosol] + AMP [cytosol] + Hexadecenoyl-CoA [cytosol]. fatty-acid-CoA ligase (hexadecenoate transport via vectoral Co-A coupling) (EC 6.2.1.3), encoded by HFBJIN_10905.
- ATP [cytosol] + CoA [cytosol] + H+ [extracellular space] + ocdca [extracellular space] => PPi [cytosol] + 2 H+ [cytosol] + AMP [cytosol] + strcoa [cytosol]. fatty-acid-CoA ligase (octadecanoate transport via vectoral Co-A coupling) (EC 6.2.1.3), encoded by HFBJIN_10905.
- ATP [cytosol] + CoA [cytosol] + H+ [extracellular space] + octadecenoate [extracellular space] => PPi [cytosol] + H+ [cytosol] + AMP [cytosol] + Octadecenoyl-CoA [cytosol]. fatty-acid-CoA ligase (octadecenoate transport via vectoral Co-A coupling) (EC 6.2.1.3), encoded by HFBJIN_10905.
- ATP [cytosol] + CoA [cytosol] + H+ [extracellular space] + Hexanoate [extracellular space] => PPi [cytosol] + 2 H+ [cytosol] + AMP [cytosol] + Hexanoyl-CoA [cytosol]. fatty-acid-CoA ligase (hexanoate transport via vectoral Co-A coupling) (EC 6.2.1.3), encoded by HFBJIN_10905.
- ATP [cytosol] + CoA [cytosol] + H+ [extracellular space] + octanoate [extracellular space] => PPi [cytosol] + 2 H+ [cytosol] + AMP [cytosol] + Octanoyl-CoA [cytosol]. fatty-acid-CoA ligase (octanoate transport via vectoral Co-A coupling) (EC 6.2.1.3), encoded by HFBJIN_10905.
- ATP + CoA + octanoate => PPi + H+ + AMP + Octanoyl-CoA in the cytosol. octanoyl-CoA ligase (EC 6.2.1.3), encoded by HFBJIN_10905. MetaNetX MNXR99205.
- ATP + CoA + octadecynoate => PPi + AMP + Octadecynoyl-CoA in the cytosol. fatty-acid--CoA ligase (octadecynoate) (EC 6.2.1.3), encoded by HFBJIN_10905.
- ATP + CoA + ocdca => PPi + H+ + AMP + strcoa in the cytosol. acyl-coenzyme A ligase (EC 6.2.1.3), encoded by HFBJIN_10905. MetaNetX MNXR99164.
- ATP + CoA + ddca => PPi + H+ + AMP + Lauroyl-CoA in the cytosol. acyl-coenzyme A ligase (EC 6.2.1.3), encoded by HFBJIN_10905. MetaNetX MNXR120051.
- ATP + CoA + Decanoate => PPi + H+ + AMP + Decanoyl-CoA in the cytosol. fatty-acid--CoA ligase (decanoate), peroxisomal (EC 6.2.1.3), encoded by HFBJIN_10905. MetaNetX MNXR118203.
- ATP + CoA + Fatty acid (Iso-C16:1) <=> PPi + H+ + AMP + Iso-C16:1 CoA in the cytosol. fatty-acid--CoA ligase (Iso-C16:1) (EC 6.2.1.3), encoded by HFBJIN_10905.
- ATP + CoA + Fatty acid (Anteiso-C17:1) <=> PPi + H+ + AMP + Anteiso-C17:1 CoA in the cytosol. fatty-acid--CoA ligase (anteiso-C17:1) (EC 6.2.1.3), encoded by HFBJIN_10905.
- ATP + CoA + Fatty acid (Iso-C17:1) <=> PPi + H+ + AMP + Iso-C17:1 CoA in the cytosol. fatty-acid--CoA ligase (Iso-C17:1) (EC 6.2.1.3), encoded by HFBJIN_10905.
- ATP + CoA + fa1 => PPi + AMP + Iso-C14:0 CoA in the cytosol. fatty-acid--CoA ligase (Iso-C14:0) (EC 6.2.1.3), encoded by HFBJIN_10905.
- ATP + CoA + fa4 => PPi + AMP + Anteiso-C15:0 CoA in the cytosol. fatty-acid--CoA ligase (anteiso-C15:0) (EC 6.2.1.3), encoded by HFBJIN_10905.
- ATP + CoA + fa3 => PPi + AMP + Iso-C15:0 CoA in the cytosol. fatty-acid--CoA ligase (Iso-C15:0) (EC 6.2.1.3), encoded by HFBJIN_10905.
- ATP + CoA + fa6 => PPi + AMP + Iso-C16:0 CoA in the cytosol. fatty-acid--CoA ligase (Iso-C16:0) (EC 6.2.1.3), encoded by HFBJIN_10905.
- ATP + CoA + fa11 => PPi + AMP + Iso-C17:0 CoA in the cytosol. fatty-acid--CoA ligase (Iso-C17:0) (EC 6.2.1.3), encoded by HFBJIN_10905.
- ATP + CoA + Oleate => PPi + H+ + AMP + cis-octadec-9-enoyl-coa in the cytosol. acyl coa transferase (c18:1(c9)) (EC 6.2.1.3), encoded by HFBJIN_10905. MetaNetX MNXR122919.